Path2Models BMID000000142675: Dioxin degradation
Organism: Propionibacterium propionicum (strain F0230a)
4 reactions and 1 gene.
The model assigns no subsystems; reactions are grouped by the KEGG pathway of their KEGG reaction, so a group may be only a fragment of its pathway. Arrows are two-way because the pipeline did not curate directions.

1. biphenyl,NADH2:oxygen oxidoreductase (2,3-hydroxylating) (MNXR6788_i), EC 1.14.12.18
   H(+) + NADH(2-) + biphenyl + dioxygen <=> (1S,2R)-3-phenylcyclohexa-3,5-diene-1,2-diol + NAD(+)  (intracellular)
   Genes: HMPREF9154_1082
   KEGG R05263

2. biphenyl,NADH:oxygen oxidoreductase (2,3-hydroxylating) (MNXR15995_i), EC 1.14.12.18
   H(+) + biphenyl + dioxygen + NADPH <=> (1S,2R)-3-phenylcyclohexa-3,5-diene-1,2-diol + NADP(+)  (intracellular)
   Genes: HMPREF9154_1082
   KEGG R05264

3. R05262 (MNXR15994_i), EC 1.14.12.18
   H(+) + dioxygen + NADPH + 4-chlorobiphenyl <=> NADP(+) + (1S,2R)-3-(4-chlorophenyl)cyclohexa-3,5-diene-1,2-diol  (intracellular)
   Genes: HMPREF9154_1082
   KEGG R05262

4. biphenyl,NADH:oxygen oxidoreductase (2,3-hydroxylating) (MNXR15993_i), EC 1.14.12.18
   H(+) + NADH(2-) + dioxygen + 4-chlorobiphenyl <=> (1S,2R)-3-(4-chlorophenyl)cyclohexa-3,5-diene-1,2-diol + NAD(+)  (intracellular)
   Genes: HMPREF9154_1082
   KEGG R05261